Gut microbiome atlas model msp_0282: Glycolysis / Gluconeogenesis
Organism: Ruminococcus sp. CAG:330 (metagenomic species pangenome msp_0282)
21 reactions.
The model file names no subsystems; reactions are grouped by the subsystem or pathway that their identifiers have in BiGG, VMH, KEGG or MetaCyc, so a group may be only a fragment of its pathway.

- ATP + CoA + Acetate + H+ → PPi + AMP + Acetyl-CoA in the cytosol. Acetate:CoA ligase (AMP-forming) (EC 6.2.1.1), no gene assigned.
- Oxaloacetate + GTP + H+ → CO2 + GDP + Phosphoenolpyruvate in the cytosol. GTP:oxaloacetate carboxy-lyase (transphosphorylating) (EC 4.1.1.32), no gene assigned.
- ADP + Phosphoenolpyruvate → ATP + Pyruvate in the cytosol. ATP:pyruvate O2-phosphotransferase (EC 2.7.1.40), no gene assigned.
- Pyruvate + TPP + H+ → CO2 + 2-Hydroxyethyl-ThPP in the cytosol. pyruvate:thiamin diphosphate acetaldehydetransferase (EC 1.2.4.1, 2.2.1.6, 4.1.1.1), no gene assigned.
- NADH + Pyruvate + H+ → NAD + L-Lactate in the cytosol. (S)-Lactate:NAD+ oxidoreductase (EC 1.1.1.27), no gene assigned.
- CoA + Pyruvate + 2 Oxidizedferredoxin → CO2 + Acetyl-CoA + 2 H+ + 2 Reducedferredoxin in the cytosol. pyruvate:ferredoxin 2-oxidoreductase (CoA-acetylating) (EC 1.2.7.1), no gene assigned.
- 2-Phospho-D-glycerate ⇌ H2O + Phosphoenolpyruvate in the cytosol. 2-Phospho-D-glycerate hydro-lyase (EC 4.2.1.11), no gene assigned.
- Oxaloacetate + H+ + ITP → CO2 + Phosphoenolpyruvate + IDP in the cytosol. ITP:oxaloacetate carboxy-lyase (transphosphorylating) (EC 4.1.1.32), no gene assigned.
- NAD + Ethanol ⇌ NADH + H+ + Acetaldehyde in the cytosol. Ethanol:NAD+ oxidoreductase (EC 1.1.1.1, 1.1.1.71), no gene assigned.
- Glucose-1-phosphate ⇌ D-glucose-6-phosphate in the cytosol. alpha-D-Glucose 1-phosphate 1,6-phosphomutase (EC 5.4.2.2, 5.4.2.5), no gene assigned.
- D-glucose-6-phosphate ⇌ beta-D-Glucose 6-phosphate in the cytosol. alpha-D-Glucose 6-phosphate ketol-isomerase (EC 5.1.3.15, 5.3.1.9), no gene assigned.
- beta-D-Glucose 6-phosphate ⇌ D-fructose-6-phosphate in the cytosol. beta-D-Glucose 6-phosphate ketol-isomerase (EC 5.3.1.9), no gene assigned.
- Glyceraldehyde3-phosphate ⇌ Glycerone-phosphate in the cytosol. D-Glyceraldehyde-3-phosphate ketol-isomerase (EC 5.3.1.1), no gene assigned.
- NAD + Phosphate + Glyceraldehyde3-phosphate ⇌ NADH + 1,3-Bisphospho-D-glycerate in the cytosol. D-Glyceraldehyde-3-phosphate:NAD+ oxidoreductase(phosphorylating) (EC 1.2.1.12, 1.2.1.13, 1.2.1.59), no gene assigned.
- ADP + 1,3-Bisphospho-D-glycerate → ATP + H+ + 3-Phosphoglycerate in the cytosol. ATP:3-phospho-D-glycerate 1-phosphotransferase (EC 2.7.2.3), no gene assigned.
- 2-Phospho-D-glycerate ⇌ 3-Phosphoglycerate in the cytosol. 2-Phospho-D-glycerate 2,3-phosphomutase (EC 5.4.2.1, 5.4.2.4), no gene assigned.
- D-Glucose ⇌ beta-D-Glucose in the cytosol. alpha-D-Glucose 1-epimerase (EC 5.1.3.3), no gene assigned.
- ATP + beta-D-Glucose → ADP + beta-D-Glucose 6-phosphate in the cytosol. ATP:D-glucose 6-phosphotransferase (EC 2.7.1.1, 2.7.1.2), no gene assigned.
- D-Glucose + H+ + Protein N-pros-phosphohistidine → D-glucose-6-phosphate + Protein histidine in the cytosol. Protein-N(pai)-phosphohistidine:sugar N(pai)-phosphotransferase (EC 2.7.1.69), no gene assigned.
- H+ + Salicin + Protein N-pros-phosphohistidine → Salicin-6P + Protein histidine in the cytosol. Protein-N(pai)-phosphohistidine:sugar N(pai)-phosphotransferase (EC 2.7.1.69), no gene assigned.
- H+ + Ursin + Protein N-pros-phosphohistidine → Arbutin-6P + Protein histidine in the cytosol. Protein-N(pai)-phosphohistidine:sugar N(pai)-phosphotransferase (EC 2.7.1.69), no gene assigned.